Cardiolipin Biosynthesis CL(12:0/14:0/20:0/20:1(11Z)) (PW006305)

Organism: Saccharomyces cerevisiae S288C
Source: YMDB

Reactions of these enzymes among the pathway's metabolites:
1. PA(12:0/14:0) + Hydrogen Ion + Cytidine triphosphate => Pyrophosphate + CDP-DG(12:0/14:0); enzyme: Phosphatidate cytidylyltransferase (CDS1), Phosphatidate cytidylyltransferase, mitochondrial (TAM41)
2. CDP-DG(12:0/14:0) + Glycerol 3-phosphate => PGP(16:0/16:0) + Hydrogen Ion + Cytidine monophosphate; enzyme: CDP-diacylglycerol--glycerol-3-phosphate 3-phosphatidyltransferase (PGS1)
3. PGP(16:0/16:0) + water => phosphate + PG(16:0/16:0); enzyme: Phosphatidylglycerophosphatase GEP4, mitochondrial (GEP4)
4. PG(16:0/16:0) + CDP-DG(20:0/20:1(11Z)) => Cytidine monophosphate + Hydrogen Ion + CL(12:0/14:0/20:0/20:1(11Z)); enzyme: Cardiolipin synthase (CRD1)
5. CL(12:0/14:0/20:0/20:1(11Z)) => 1-MLCL(0:0/12:0/14:0/20:0); enzyme: Cld1p (N1P9W4)
6. 2-MLCL(12:0/14:0/20:0/0:0) => CL(12:0/14:0/20:0/20:1(11Z)); enzyme: Taz1p (N1NWI7)

Proteins:
Probable 1-acyl-sn-glycerol-3-phosphate acyltransferase (SLC1, YDL052C, P33333); Glycerol-3-phosphate O-acyltransferase 1 (GPT1, YBL011W, P32784); Glycerol-3-phosphate O-acyltransferase 2 (GPT2, YKR067W, P36148); Lysophospholipid acyltransferase (ALE1, YOR175C, Q08548); CDP-diacylglycerol--glycerol-3-phosphate 3-phosphatidyltransferase (PGS1, YCL004W, P25578); Phosphatidate cytidylyltransferase (CDS1, YBR029C, P38221); Cardiolipin synthase (CRD1, YDL142C, Q07560); Lipase 5 (TGL5, YOR081C, Q12043); Lipase 4 (TGL4, YKR089C, P36165); Phosphatidylglycerophosphatase GEP4, mitochondrial (GEP4, YHR100C, P38812); Taz1p (N1NWI7); Cld1p (N1P9W4); Mitochondrial distribution and morphology protein 35 (MDM35, YKL053C-A, O60200); Mitochondrial distribution and morphology protein 10 (MDM10, YAL010C, P18409); Maintenance of mitochondrial morphology protein 1 (MMM1, YLL006W, P41800); Mitochondrial distribution and morphology protein 34 (MDM34, YGL219C, P53083); Phosphatidate cytidylyltransferase, mitochondrial (TAM41, YGR046W, P53230); Protein UPS1, mitochondrial (UPS1, YLR193C, Q05776); Lysophosphatidic acid:oleoyl-CoA acyltransferase 1 (LOA1, YPR139C, Q06508); Mitochondrial distribution and morphology protein 12 (MDM12, YOL009C, Q92328)

Metabolites:
Coenzyme A; Glycerol 3-phosphate; Pyrophosphate; LPA(16:0/0:0); Cytidine triphosphate; Palmityl-CoA; Dihydroxyacetone phosphate; Cytidine monophosphate; NADPH; NADP; hexadec-2-enoyl-CoA; palmitoyl-CoA; hydron; water; phosphate; PA(16:0/16:1(9Z)); CL(12:0/14:0/20:0/20:1(11Z)); 1-MLCL(0:0/12:0/14:0/20:0); 2-MLCL(12:0/14:0/20:0/0:0); CDP-DG(12:0/14:0); CDP-DG(20:0/20:1(11Z)); PA(12:0/14:0); PGP(16:0/16:0); PG(16:0/16:0); Glycerone phosphate